Fatty acid biosynthesis in Anaerococcus obesiensis == vaginalis (metagenomic species pangenome msp_1336)
Subsystem of Gut microbiome atlas model msp_1336, a genome-scale metabolic model of Anaerococcus obesiensis == vaginalis (metagenomic species pangenome msp_1336). It holds 13 reactions.
The model file names no subsystems; reactions are grouped by the subsystem or pathway that their identifiers have in BiGG, VMH, KEGG or MetaCyc, so a group may be only a fragment of its pathway.

1. Acetyl-CoA:carbon-dioxide ligase (ADP-forming), EC 6.4.1.2
   ATP + Acetyl-CoA + H2CO3 ⇌ ADP + Phosphate + H+ + Malonyl-CoA  (cytosol)

2. Palmitate:CoA ligase (AMP-forming), EC 6.2.1.3
   ATP + CoA + H+ + Palmitate → PPi + AMP + Palmitoyl-CoA  (cytosol)

3. (3R)-3-Hydroxypalmitoyl-[acyl-carrier-protein]:NADP+ oxidoreductase, EC 1.1.1.100, 2.3.1.85, 2.3.1.86
   NADPH + H+ + 3-oxohexadecanoyl-acp → NADP + R-3-hydroxypalmitoyl-acyl-carrierprotein-  (cytosol)

4. (3R)-3-Hydroxyhexanoyl-[acyl-carrier-protein]:NADP+ oxidoreductase, EC 1.1.1.100, 2.3.1.85, 2.3.1.86
   NADPH + H+ + 3-Oxohexanoyl-[acp] → NADP + D-3-Hydroxyhexanoyl-[acp]  (cytosol)

5. (3R)-3-Hydroxydecanoyl-[acyl-carrier-protein]:NADP+ oxidoreductase, EC 1.1.1.100, 2.3.1.85, 2.3.1.86
   NADPH + H+ + 3-oxodecanoyl-acp → NADP + (R)-3-Hydroxydecanoyl-[acyl-carrier protein]  (cytosol)

6. (3R)-3-Hydroxybutanoyl-[acyl-carrier protein]:NADP+ oxidoreductase, EC 1.1.1.100, 2.3.1.85, 2.3.1.86
   NADP + (R)-3-Hydroxybutanoyl-[acyl-carrier protein] ⇌ NADPH + H+ + Acetoacetyl-ACP  (cytosol)

7. (3R)-3-Hydroxydodecanoyl-[acyl-carrier-protein]:NADP+ oxidoreductase, EC 1.1.1.100, 2.3.1.85, 2.3.1.86
   NADPH + H+ + 3-oxododecanoyl-acp → NADP + D-3-Hydroxydodecanoyl-[acp]  (cytosol)

8. (3R)-3-Hydroxyoctanoyl-[acyl-carrier-protein]:NADP+ oxidoreductase, EC 1.1.1.100, 2.3.1.85, 2.3.1.86
   NADPH + H+ + 3-oxooctanoyl-acp → NADP + (R)-3-Hydroxyoctanoyl-[acyl-carrier protein]  (cytosol)

9. (3R)-3-Hydroxytetradecanoyl-[acyl-carrier-protein]:NADP+, EC 1.1.1.100, 2.3.1.85, 2.3.1.86
   NADPH + H+ + 3-oxotetradecanoyl-acp → NADP + HMA  (cytosol)

10. Dodecanoyl-[acyl-carrier-protein] hydrolase, EC 3.1.2.21, 3.1.2.14
   H2O + Dodecanoyl-ACP → H+ + ddca + ACP  (cytosol)

11. 3oxoacyl-acp reductase (c18:0), EC 1.1.1.100
   NADPH + H+ + 3-Oxostearoyl-[acp] → NADP + 3-Hydroxystearoyl-[acp]  (cytosol)

12. fatty-acyl-ACP hydrolase, EC 3.1.2.14, 3.1.2.-
   H2O + Decanoyl-ACP → H+ + Decanoate + ACP  (cytosol)

13. fatty-acyl-ACP hydrolase, EC 3.1.2.14, 3.1.2.-
   H2O + Octanoyl-ACP → H+ + octanoate + ACP  (cytosol)